SRR9222363.asm1 (Gibbons-Lab/2021_microbiome_course_data): ATP-driven transport
Organism: an organism or community that the file does not name
10 reactions and 7 genes.
The model file names no subsystems; reactions are grouped by the subsystem or pathway that their identifiers have in BiGG, VMH, KEGG or MetaCyc, so a group may be only a fragment of its pathway.

reaction | equation | compartment | EC | gene rule | PMID
L-arginine transport via ABC system | L-Arginine [extracellular space] + ATP [cytosol] + H2O [cytosol] => ADP [cytosol] + L-Arginine [cytosol] + H+ [cytosol] + Phosphate [cytosol] | several | 3.6.3.21 | k141_164_136 or k141_25_34 or k141_49_61 or k141_4_133 or k141_80_296 | -
L-asparagine transport via ABC system | L-Asparagine [extracellular space] + ATP [cytosol] + H2O [cytosol] => ADP [cytosol] + L-Asparagine [cytosol] + H+ [cytosol] + Phosphate [cytosol] | several | - | k141_164_136 or k141_4_133 or k141_80_296 | -
Glycine transport via ABC system | ATP [cytosol] + Glycine [extracellular space] + H2O [cytosol] => ADP [cytosol] + Glycine [cytosol] + H+ [cytosol] + Phosphate [cytosol] | several | - | k141_164_136 or k141_4_133 or k141_80_296 | -
L-lysine transport via ABC system | ATP [cytosol] + H2O [cytosol] + L-Lysine [extracellular space] => ADP [cytosol] + H+ [cytosol] + L-Lysine [cytosol] + Phosphate [cytosol] | several | 3.6.3.21 | k141_164_136 or k141_4_133 or k141_80_296 | -
NAabc | ATP [cytosol] + H2O [cytosol] + Sodium [extracellular space] => ADP [cytosol] + H+ [cytosol] + Sodium [cytosol] + Phosphate [cytosol] | several | - | k141_144_85 | -
PHEabc | ATP [cytosol] + H2O [cytosol] + L-Phenylalanine [extracellular space] => ADP [cytosol] + H+ [cytosol] + L-Phenylalanine [cytosol] + Phosphate [cytosol] | several | - | k141_164_136 or k141_4_133 or k141_80_296 | -
L-serine transport via ABC system | ATP [cytosol] + H2O [cytosol] + L-Serine [extracellular space] => ADP [cytosol] + H+ [cytosol] + Phosphate [cytosol] + L-Serine [cytosol] | several | - | k141_164_136 or k141_4_133 or k141_80_296 | -
L-threonine transport via ABC system | ATP [cytosol] + H2O [cytosol] + L-Threonine [extracellular space] => ADP [cytosol] + H+ [cytosol] + Phosphate [cytosol] + L-Threonine [cytosol] | several | - | k141_164_136 or k141_4_133 or k141_80_294 or k141_80_296 | -
TRPabc | ATP [cytosol] + H2O [cytosol] + L-Tryptophan [extracellular space] => ADP [cytosol] + H+ [cytosol] + Phosphate [cytosol] + L-Tryptophan [cytosol] | several | - | k141_164_136 or k141_4_133 or k141_80_296 | -
TYRabc | ATP [cytosol] + H2O [cytosol] + L-Tyrosine [extracellular space] => ADP [cytosol] + H+ [cytosol] + Phosphate [cytosol] + L-Tyrosine [cytosol] | several | - | k141_164_136 or k141_4_133 or k141_80_296 | -

Genes: k141_164_136, k141_25_34, k141_49_61, k141_4_133, k141_80_296, k141_144_85, k141_80_294